Galactose metabolism in Corynebacterium sputi DSM 45148
Subsystem of 1111729.3 (emmamglass/ProbioticsAndWomensHealth), a genome-scale metabolic model of Corynebacterium sputi DSM 45148. It holds 5 reactions and 9 genes.
The model file names no subsystems; reactions are grouped by the subsystem or pathway that their identifiers have in BiGG, VMH, KEGG or MetaCyc, so a group may be only a fragment of its pathway.
Identifiers like dco:SAMEA4475696_1400 are KEGG genes, often of other species, which seem to stand in for this genome's matching genes.

1. Sucrose Alpha-Glucohydrolase, EC 3.2.1.10, 3.2.1.20, 3.2.1.26
   Sucrose + H2O <=> D-Fructose + ALPHA-D-GLUCOSE  (cytosol)
   Genes: dco:SAMEA4475696_1400 or cter:A606_03005

2. 4-epimerase, EC 5.1.3.2
   UDP-glucose <=> UDP-galactose  (cytosol)
   Genes: csph:CSPHI_00925 or nwr:E3U44_02590 or csph:CSPHI_05815

3. UDP-D-galactopyranose furanomutase, EC 5.4.99.9
   UDP-galactose <=> UDP-D-galacto-1,4-furanose  (cytosol)
   Genes: cxe:FOB82_04925

4. ATP:D-tagatose-6-phosphate 1-phosphotransferase, EC 2.7.1.11, 2.7.1.144, 2.7.1.56
   D-Tagatose 6-phosphate + ATP <=> D-Tagatose 1,6-biphosphate + ADP + H+  (cytosol)
   Genes: csph:CSPHI_04530 or cgy:CGLY_06880

5. ATP:D-galactose 1-phosphotransferase, EC 2.7.1.6
   Galactose + ATP <=> D-Galactose 1-phosphate + ADP + H+  (cytosol)
   Genes: cxe:FOB82_01125